Cardiolipin Biosynthesis CL(18:1(9Z)/16:0/22:5(4Z,7Z,10Z,13Z,16Z)/22:5(4Z,7Z,10Z,13Z,16Z)) (SMP0070808, PW071824)

Organism: Mus musculus
Category: Metabolic

Description
Cardiolipin (CL) is an important component of the inner mitochondrial membrane where it constitutes about 20% of the total lipid composition. It is essential for the optimal function of numerous enzymes that are involved in mitochondrial energy metabolism (Wikipedia). Cardiolipin biosynthesis occurs mainly in the mitochondria, but there also exists an alternative synthesis route for CDP-diacylglycerol that takes place in the endoplasmic reticulum. This second route may supplement this pathway. All membrane-localized enzymes are coloured dark green in the image. First, dihydroxyacetone phosphate (or glycerone phosphate) from glycolysis is used by the cytosolic enzyme glycerol-3-phosphate dehydrogenase [NAD(+)] to synthesize sn-glycerol 3-phosphate. Second, the mitochondrial outer membrane enzyme glycerol-3-phosphate acyltransferase esterifies an acyl-group to the sn-1 position of sn-glycerol 3-phosphate to form 1-acyl-sn-glycerol 3-phosphate (lysophosphatidic acid or LPA). Third, the enzyme 1-acyl-sn-glycerol-3-phosphate acyltransferase converts LPA into phosphatidic acid (PA or 1,2-diacyl-sn-glycerol 3-phosphate) by esterifying an acyl-group to the sn-2 position of the glycerol backbone. PA is then transferred to the inner mitochondrial membrane to continue cardiolipin synthesis. Fourth, magnesium-dependent phosphatidate cytidylyltransferase catalyzes the conversion of PA into CDP-diacylglycerol. Fifth, CDP-diacylglycerol--glycerol-3-phosphate 3-phosphatidyltransferase synthesizes phosphatidylglycerophosphate (PGP). Sixth, phosphatidylglycerophosphatase and protein-tyrosine phosphatase dephosphorylates PGP to form phosphatidylglycerol (PG). Last, cardiolipin synthase catalyzes the synthesis of cardiolipin by transferring a phosphatidyl group from a second CDP-diacylglycerol to PG. It requires a divalent metal cation cofactor.

Steps
1. NADH + Dihydroxyacetone phosphate + Hydrogen Ion => NAD + Glycerol 3-phosphate; enzyme: Glycerol-3-phosphate dehydrogenase [NAD(+)], cytoplasmic (Gpd1)
2. Oleoyl-CoA + Glycerol 3-phosphate => Coenzyme A + LPA(18:1(9Z)/0:0); enzyme: Glycerol-3-phosphate acyltransferase 1, mitochondrial (Gpam)
3. LPA(18:1(9Z)/0:0) + Palmityl-CoA => Coenzyme A + PA(18:1(9Z)/16:0); enzyme: 1-acyl-sn-glycerol-3-phosphate acyltransferase epsilon (Agpat5)
4. Transport: PA(18:1(9Z)/16:0) [Mitochondrial Outer Membrane] => PA(18:1(9Z)/16:0) [Mitochondrial Inner Membrane]
5. PA(18:1(9Z)/16:0) + Cytidine triphosphate => CDP-DG(18:1(9Z)/16:0) + Pyrophosphate; enzyme: Phosphatidate cytidylyltransferase 2 (Cds2); EC 2.7.7.41
6. CDP-DG(18:1(9Z)/16:0) + Glycerol 3-phosphate => Cytidine monophosphate + PGP(18:1(9Z)/16:0); enzyme: CDP-diacylglycerol--glycerol-3-phosphate 3-phosphatidyltransferase, mitochondrial (Pgs1); EC 2.7.8.5
7. PGP(18:1(9Z)/16:0) + Water => PG(18:1(9Z)/16:0) + Phosphate; enzyme: Phosphatidylglycerophosphatase and protein-tyrosine phosphatase 1 (Ptpmt1)
8. CDP-DG(22:5(4Z,7Z,10Z,13Z,16Z)/22:5(4Z,7Z,10Z,13Z,16Z)) + PG(18:1(9Z)/16:0) => Cytidine monophosphate + CL(18:1(9Z)/16:0/22:5(4Z,7Z,10Z,13Z,16Z)/22:5(4Z,7Z,10Z,13Z,16Z)); enzyme: Cardiolipin synthase (CMP-forming) (Crls1)

Linked pathways
Glycolysis via Dihydroxyacetone phosphate

Proteins
Glycerol-3-phosphate acyltransferase 1, mitochondrial (Gpam, Q61586); Phosphatidylglycerophosphatase and protein-tyrosine phosphatase 1 (Ptpmt1, Q66GT5); CDP-diacylglycerol--glycerol-3-phosphate 3-phosphatidyltransferase, mitochondrial (Pgs1, Q8BHF7); Phosphatidate cytidylyltransferase 2 (Cds2, Q99L43); 1-acyl-sn-glycerol-3-phosphate acyltransferase epsilon (Agpat5, Q9D1E8); Cardiolipin synthase (CMP-forming) (Crls1, Q80ZM8); Glycerol-3-phosphate dehydrogenase [NAD(+)], cytoplasmic (Gpd1, P13707)

Metabolites
CDP-DG(18:1(9Z)/16:0); CDP-DG(22:5(4Z,7Z,10Z,13Z,16Z)/22:5(4Z,7Z,10Z,13Z,16Z)); CL(18:1(9Z)/16:0/22:5(4Z,7Z,10Z,13Z,16Z)/22:5(4Z,7Z,10Z,13Z,16Z)); Coenzyme A; Cytidine monophosphate; Cytidine triphosphate; Dihydroxyacetone phosphate; Glycerol 3-phosphate; Hydrogen Ion; LPA(18:1(9Z)/0:0); NAD; NADH; Oleoyl-CoA; PA(18:1(9Z)/16:0); PG(18:1(9Z)/16:0); PGP(18:1(9Z)/16:0); Palmityl-CoA; Phosphate; Pyrophosphate; Water